MIT1002_MajorityRule_SEED_model (C-CoMP-STC/GEM-mit1002): Sphingolipid metabolism
Organism: Alteromonas macleodii
3 reactions and 3 genes.
The model file names no subsystems; reactions are grouped by the subsystem or pathway that their identifiers have in BiGG, VMH, KEGG or MetaCyc, so a group may be only a fragment of its pathway.

- H2O + LacCer <=> Galactose + Glucocerebroside in the cytosol_0. beta-D-Galactosyl-1,4-beta-D-glucosylceramide galactohydrolase (EC 3.2.1.23), encoded by MIT1002_00232.
- H2O + LacCer <=> beta D-Galactose + Glucocerebroside in the cytosol_0. beta-D-Galactosyl-1,4-beta-D-glucosylceramide galactohydrolase (EC 3.2.1.23), encoded by MIT1002_00232.
- Ceramide + Lecithin <=> Sphingomyelin + 1,2-Diacyl-sn-glycerol in the cytosol_0. ceramide:phosphatidylcholine cholinephosphotransferase (EC 2.7.8.27), encoded by MIT1002_00305 or MIT1002_00805.